A KEGG organism pathway
Organism: Escherichia coli W (Prokaryotes > Bacteria > Enterobacteria > Escherichia)
Projected from a reference pathway through KEGG orthologs, so not all of it need apply to this organism.

[Genes]
* ppiA (ECW_m3619): peptidyl-prolyl cis-trans isomerase A (rotamase A) [K03767; EC 5.2.1.8]

The pathway described above: Viral life cycle - HIV-1 - Escherichia coli W
KEGG pathway elw03250
Class: Genetic Information Processing > Information processing in viruses
